JB_bin_12_pep (JianfengLiu1/Biohydrogen_GEMs_iMeta): Tyrosine, Tryptophan, and Phenylalanine Metabolism
Organism: an organism or community that the file does not name
13 reactions and 2 genes.
The model file names no subsystems; reactions are grouped by the subsystem or pathway that their identifiers have in BiGG, VMH, KEGG or MetaCyc, so a group may be only a fragment of its pathway.

- 2-Oxoglutarate + L-Phenylalanine ⇌ L-Glutamate + Phenylpyruvate in the cytosol. Phenylalanine transaminase (EC 2.6.1.1, 2.6.1.5, 2.6.1.57, 2.6.1.9), encoded by JB_bin_12_GM000280 or JB_bin_12_GM000436.
- Anthranilate + 5-Phospho-alpha-D-ribose 1-diphosphate → N-(5-Phospho-D-ribosyl)anthranilate + Diphosphate in the cytosol. Anthranilate phosphoribosyltransferase (EC 2.4.2.18), no gene assigned.
- N-(5-Phospho-D-ribosyl)anthranilate → 1-(2-Carboxyphenylamino)-1-deoxy-D-ribulose 5-phosphate in the cytosol. Phosphoribosylanthranilate isomerase (irreversible) (EC 5.3.1.24), no gene assigned.
- 1-(2-Carboxyphenylamino)-1-deoxy-D-ribulose 5-phosphate + H+ → C'-(3-Indolyl)-glycerol 3-phosphate + CO2 + H2O in the cytosol. Indole-3-glycerol-phosphate synthase (EC 4.1.1.48), no gene assigned.
- C'-(3-Indolyl)-glycerol 3-phosphate + L-Serine → Glyceraldehyde 3-phosphate + H2O + L-Tryptophan in the cytosol. Tryptophan synthase (indoleglycerol phosphate) (EC 4.2.1.20), no gene assigned.
- Shikimate 5-phosphate + Phosphoenolpyruvate ⇌ 5-O-(1-Carboxyvinyl)-3-phosphoshikimate + Phosphate in the cytosol. 3-phosphoshikimate 1-carboxyvinyltransferase (EC 2.5.1.19), no gene assigned.
- 5-O-(1-Carboxyvinyl)-3-phosphoshikimate → Chorismate + Phosphate in the cytosol. Chorismate synthase (EC 4.2.3.5), no gene assigned.
- Chorismate → Prephenate in the cytosol. Chorismate mutase (EC 5.4.99.5), no gene assigned.
- H+ + Prephenate → CO2 + H2O + Phenylpyruvate in the cytosol. Prephenate dehydratase (EC 4.2.1.51, 4.2.1.91), no gene assigned.
- D-Erythrose 4-phosphate + H2O + Phosphoenolpyruvate → 2-Dehydro-3-deoxy-D-arabino-heptonate 7-phosphate + Phosphate in the cytosol. 3-deoxy-D-arabino-heptulosonate 7-phosphate synthetase (EC 2.5.1.54), no gene assigned.
- 2-Dehydro-3-deoxy-D-arabino-heptonate 7-phosphate → 3-Dehydroquinate + Phosphate in the cytosol. 3-dehydroquinate synthase (EC 4.2.3.4), no gene assigned.
- 3-Dehydroquinate → 3-Dehydroshikimate + H2O in the cytosol. 3-dehydroquinate dehydratase, irreversible (EC 4.2.1.10), no gene assigned.
- 3-Dehydroshikimate + H+ + NADPH ⇌ Shikimate + NADP+ in the cytosol. Shikimate dehydrogenase (EC 1.1.1.25, 1.1.1.282), no gene assigned.